Lactobacillus paracasei NRIC 1917 (Tjmoutinho/Lactobacillus): Methane metabolism
Organism: Lacticaseibacillus paracasei NRIC 1917
4 reactions and 7 genes.
The model file names no subsystems; reactions are grouped by the subsystem or pathway that their identifiers have in BiGG, VMH, KEGG or MetaCyc, so a group may be only a fragment of its pathway.

1. D-arabino-hex-3-ulose-6-phosphate isomerase (rxn03644_c), EC 5.3.1.27
   D-arabino-6-Phospho-hex-3-ulose <=> D-fructose-6-phosphate  (cytosol)
   Genes: 1435039_._3_._peg_._2756 or 1435039_._3_._peg_._416

2. ATP:D-fructose-6-phosphate 1-phosphotransferase (rxn00545_c), EC 2.7.1.11
   ATP + D-fructose-6-phosphate <=> ADP + H+ + D-fructose-1,6-bisphosphate  (cytosol)
   Genes: 1435039_._3_._peg_._1262 or 1435039_._3_._peg_._1488

3. D-Fructose-1,6-bisphosphate 1-phosphohydrolase (rxn00549_c), EC 3.1.3.11
   H2O + D-fructose-1,6-bisphosphate => Phosphate + D-fructose-6-phosphate  (cytosol)
   Genes: 1435039_._3_._peg_._1117 or 1435039_._3_._peg_._1489

4. D-fructose-1,6-bisphosphate D-glyceraldehyde-3-phosphate-lyase (glycerone-phosphate-forming) (rxn00786_c), EC 4.1.2.13
   D-fructose-1,6-bisphosphate <=> Glycerone-phosphate + Glyceraldehyde3-phosphate  (cytosol)
   Genes: 1435039_._3_._peg_._2808